Shewanella_baltica_S4_bc04__testmultiplegenomes_RAST_fbamodel_SEED_model (TheMEMOLab/SalmonMicrobialGenomeAtlas_SMGA), a genome-scale metabolic model of Shewanella baltica: subsystems with one or two reactions
The model file names no subsystems; reactions are grouped by the subsystem or pathway that their identifiers have in BiGG, VMH, KEGG or MetaCyc, so a group may be only a fragment of its pathway.

glycerol-3-phosphate to cytochrome bo oxidase electron transfer
- Glycerol-3-phosphate + Ubiquinone-8 => Glycerone-phosphate + Ubiquinol-8 in the cytosol_0. sn glycerol 3 phosphate ubiquinone 8 oxidoreductase (EC 1.1.5.3, 1.1.99.5), encoded by Shewanella_baltica_S4_bc04__testmultiplegenomes.RAST.CDS.1220.
- Glycerol-3-phosphate + 2-Demethylmenaquinone 8 => Glycerone-phosphate + 2-Demethylmenaquinol 8 in the cytosol_0. anaerobic glycerol 3 phosphate dehydrogenase (EC 1.1.5.3, 1.1.99.5), encoded by Shewanella_baltica_S4_bc04__testmultiplegenomes.RAST.CDS.1220.

(aminomethyl)phosphonate degradation
- H2O + PPi => 2 Phosphate + H+ in the cytosol_0. diphosphate phosphohydrolase (EC 3.6.1.1), encoded by Shewanella_baltica_S4_bc04__testmultiplegenomes.RAST.CDS.5286.

Taurine and hypotaurine metabolism
- ATP + Acetate <=> ADP + Acetylphosphate in the cytosol_0. ATP:acetate phosphotransferase (EC 2.7.2.1, 2.7.2.15), encoded by Shewanella_baltica_S4_bc04__testmultiplegenomes.RAST.CDS.2233 or Shewanella_baltica_S4_bc04__testmultiplegenomes.RAST.CDS.2235 or Shewanella_baltica_S4_bc04__testmultiplegenomes.RAST.CDS.2234.
- Phosphate + Acetyl-CoA <=> CoA + Acetylphosphate in the cytosol_0. acetyl CoA phosphate acetyltransferase (EC 2.3.1.8), encoded by Shewanella_baltica_S4_bc04__testmultiplegenomes.RAST.CDS.2232 or Shewanella_baltica_S4_bc04__testmultiplegenomes.RAST.CDS.2231 or Shewanella_baltica_S4_bc04__testmultiplegenomes.RAST.CDS.2230.

Carbon fixation pathways in prokaryotes
- NADPH + Acrylyl-CoA <=> NADP + Propionyl-CoA in the cytosol_0. propanoyl CoA NADP plus 2 oxidoreductase (EC 1.3.1.-, 1.3.1.84), encoded by Shewanella_baltica_S4_bc04__testmultiplegenomes.RAST.CDS.5553 or Shewanella_baltica_S4_bc04__testmultiplegenomes.RAST.CDS.5552.
- FAD + Succinate + H+ => Fumarate + FADH2 in the cytosol_0. Succinate:(acceptor) oxidoreductase (EC 1.3.99.1), encoded by Shewanella_baltica_S4_bc04__testmultiplegenomes.RAST.CDS.2517 or Shewanella_baltica_S4_bc04__testmultiplegenomes.RAST.CDS.2516.

superoxide radicals degradation
- O2 + H2O2 => 2 H+ + 2 O2- in the cytosol_0. Superoxide:superoxide oxidoreductase (EC 1.15.1.1), encoded by Shewanella_baltica_S4_bc04__testmultiplegenomes.RAST.CDS.3428.

Butanoate metabolism
- NADH + H+ + Butanal => NAD + n-Butanol in the cytosol_0. rxn02527 (EC 1.1.1.-), encoded by Shewanella_baltica_S4_bc04__testmultiplegenomes.RAST.CDS.5536.
- ATP + CoA + Acetoacetate => PPi + AMP + H+ + Acetoacetyl-CoA in the cytosol_0. Acetoacetate:CoA ligase (AMP-forming) (EC 6.2.1.16), encoded by (Shewanella_baltica_S4_bc04__testmultiplegenomes.RAST.CDS.2018 or Shewanella_baltica_S4_bc04__testmultiplegenomes.RAST.CDS.2019) and (Shewanella_baltica_S4_bc04__testmultiplegenomes.RAST.CDS.2324 or Shewanella_baltica_S4_bc04__testmultiplegenomes.RAST.CDS.5416 or Shewanella_baltica_S4_bc04__testmultiplegenomes.RAST.CDS.1828 or Shewanella_baltica_S4_bc04__testmultiplegenomes.RAST.CDS.3303 or Shewanella_baltica_S4_bc04__testmultiplegenomes.RAST.CDS.3302 or Shewanella_baltica_S4_bc04__testmultiplegenomes.RAST.CDS.164 or Shewanella_baltica_S4_bc04__testmultiplegenomes.RAST.CDS.4534 or Shewanella_baltica_S4_bc04__testmultiplegenomes.RAST.CDS.5415 or Shewanella_baltica_S4_bc04__testmultiplegenomes.RAST.CDS.5414 or Shewanella_baltica_S4_bc04__testmultiplegenomes.RAST.CDS.5417).

Fructose and mannose metabolism
- D-fructose-1-phosphate <=> Glycerone-phosphate + D-Glyceraldehyde in the cytosol_0. D-Fructose 1-phosphate D-glyceraldehyde-3-phosphate-lyase (EC 4.1.2.13), encoded by Shewanella_baltica_S4_bc04__testmultiplegenomes.RAST.CDS.1169.
- NAD + Sorbitol 6-phosphate <=> NADH + H+ + D-fructose-6-phosphate in the cytosol_0. D-sorbitol-6-phosphate:NAD 2-oxidoreductase (EC 1.1.1.140), encoded by Shewanella_baltica_S4_bc04__testmultiplegenomes.RAST.CDS.3153.

ATP biosynthesis
- ADP [cytosol_0] + Phosphate [cytosol_0] + 4 H+ [extracellular_0] <=> H2O [cytosol_0] + ATP [cytosol_0] + 3 H+ [cytosol_0]. F1 ATPase (EC 3.6.3.14, 7.1.2.2), encoded by Shewanella_baltica_S4_bc04__testmultiplegenomes.RAST.CDS.5958 or Shewanella_baltica_S4_bc04__testmultiplegenomes.RAST.CDS.5959 or (Shewanella_baltica_S4_bc04__testmultiplegenomes.RAST.CDS.5957 and Shewanella_baltica_S4_bc04__testmultiplegenomes.RAST.CDS.5954 and Shewanella_baltica_S4_bc04__testmultiplegenomes.RAST.CDS.5956 and Shewanella_baltica_S4_bc04__testmultiplegenomes.RAST.CDS.5953 and Shewanella_baltica_S4_bc04__testmultiplegenomes.RAST.CDS.5961 and Shewanella_baltica_S4_bc04__testmultiplegenomes.RAST.CDS.5955) or Shewanella_baltica_S4_bc04__testmultiplegenomes.RAST.CDS.5960.

superpathway of methylglyoxal degradation
- D-Lactate + Ubiquinone-8 => Pyruvate + Ubiquinol-8 in the cytosol_0. D-lactate dehydrogenase (EC 1.1.-.-, 1.1.2.4, 1.1.5.-), encoded by Shewanella_baltica_S4_bc04__testmultiplegenomes.RAST.CDS.1211.

aerobic respiration I (cytochrome c)
- NADH + H+ + Ubiquinone-8 => NAD + Ubiquinol-8 in the cytosol_0. dihydronicotinamide adenine dinucleotide coenzyme Q reductase (EC 1.6.5.2, 1.6.5.3, 1.6.5.9), encoded by (Shewanella_baltica_S4_bc04__testmultiplegenomes.RAST.CDS.4381 or Shewanella_baltica_S4_bc04__testmultiplegenomes.RAST.CDS.4382) or Shewanella_baltica_S4_bc04__testmultiplegenomes.RAST.CDS.3662.
- Succinate + Ubiquinone-8 => Fumarate + Ubiquinol-8 in the cytosol_0. fumarate reductase complex ie FRD involved in anaerobic respiration repressed in aerobic respiration (EC 1.3.5.1, 1.3.99.1), encoded by Shewanella_baltica_S4_bc04__testmultiplegenomes.RAST.CDS.585 or (Shewanella_baltica_S4_bc04__testmultiplegenomes.RAST.CDS.2517 and Shewanella_baltica_S4_bc04__testmultiplegenomes.RAST.CDS.2516) or Shewanella_baltica_S4_bc04__testmultiplegenomes.RAST.CDS.2521 or (Shewanella_baltica_S4_bc04__testmultiplegenomes.RAST.CDS.2518 or Shewanella_baltica_S4_bc04__testmultiplegenomes.RAST.CDS.2519 or Shewanella_baltica_S4_bc04__testmultiplegenomes.RAST.CDS.2520) or Shewanella_baltica_S4_bc04__testmultiplegenomes.RAST.CDS.586.

pentose phosphate pathway (oxidative branch) I
- NADP + D-glucose-6-phosphate => NADPH + H+ + 6-phospho-D-glucono-1-5-lactone in the cytosol_0. D glucose 6 phosphate NADP plus 1 oxidoreductase (EC 1.1.1.363, 1.1.1.49), encoded by Shewanella_baltica_S4_bc04__testmultiplegenomes.RAST.CDS.3026.

methanogenesis from H2 and CO2
- H2O + Formyl-methanofurans + 2 Oxidizedferredoxin <=> CO2 + H+ + Methanofurans + 2 Reducedferredoxin in the cytosol_0. rxn46184_c0 (EC 1.2.7.12), encoded by Shewanella_baltica_S4_bc04__testmultiplegenomes.RAST.CDS.3838.

Biosynthesis of siderophore group nonribosomal peptides
- H2O + Isochorismate => Pyruvate + 2,3-Dihydroxy-2,3-dihydrobenzoate in the cytosol_0. Isochorismate pyruvate-hydrolase (EC 3.3.2.1), encoded by Shewanella_baltica_S4_bc04__testmultiplegenomes.RAST.CDS.923 or Shewanella_baltica_S4_bc04__testmultiplegenomes.RAST.CDS.750.

S-adenosyl-L-methionine cycle I
- S-Ribosylhomocysteine => Homocysteine + 4-5-dihydroxy-2-3-pentanedione in the cytosol_0. S ribosylhomocysteine lyase (EC 4.4.1.21), encoded by Shewanella_baltica_S4_bc04__testmultiplegenomes.RAST.CDS.1302.

Pentose and glucuronate interconversions
- UTP + Glucose-1-phosphate => PPi + UDP-glucose in the cytosol_0. UTP:alpha-D-glucose-1-phosphate uridylyltransferase (EC 2.7.7.9), encoded by Shewanella_baltica_S4_bc04__testmultiplegenomes.RAST.CDS.3918.
- H2O + 2 NAD + UDP-glucose <=> 2 NADH + 3 H+ + UDPglucuronate in the cytosol_0. UDP glucose NAD plus 6 oxidoreductase (EC 1.1.1.22), encoded by Shewanella_baltica_S4_bc04__testmultiplegenomes.RAST.CDS.1958.

superpathway of (Kdo)2-lipid A biosynthesis
- D-Arabinose5-phosphate <=> D-Ribulose5-phosphate in the cytosol_0. D arabinose 5 phosphate aldose ketose isomerase (EC 5.3.1.13), encoded by Shewanella_baltica_S4_bc04__testmultiplegenomes.RAST.CDS.4967.

Ascorbate and aldarate metabolism
- H2O + L-Arabinono-1,4-lactone => H+ + L-Arabinonate in the cytosol_0. L-Arabinono-1,4-lactone lactonohydrolase (EC 3.1.1.15), encoded by Shewanella_baltica_S4_bc04__testmultiplegenomes.RAST.CDS.2945.

Inositol phosphate metabolism
- H2O + Inositol 1-phosphate => Phosphate + L-Inositol in the cytosol_0. 1D myo Inositol 1 phosphate phosphohydrolase (EC 3.1.3.25), encoded by Shewanella_baltica_S4_bc04__testmultiplegenomes.RAST.CDS.2682.
- H2O + Inositol 4-phosphate => Phosphate + L-Inositol in the cytosol_0. 1D myo Inositol 4 phosphate phosphohydrolase (EC 3.1.3.25), encoded by Shewanella_baltica_S4_bc04__testmultiplegenomes.RAST.CDS.2682.

sporopollenin precursors biosynthesis
- H2O + Lauroyl-CoA => CoA + H+ + ddca in the cytosol_0. lauroyl CoA hydrolase (EC 3.1.2.2), encoded by Shewanella_baltica_S4_bc04__testmultiplegenomes.RAST.CDS.2032 or Shewanella_baltica_S4_bc04__testmultiplegenomes.RAST.CDS.2033.

Tyrosine metabolism
- O2 + Homogentisate => H+ + 4-Maleylacetoacetate in the cytosol_0. Homogentisate:oxygen 1,2-oxidoreductase (decyclizing) (EC 1.13.11.5), encoded by Shewanella_baltica_S4_bc04__testmultiplegenomes.RAST.CDS.2316 or Shewanella_baltica_S4_bc04__testmultiplegenomes.RAST.CDS.2317.
- H+ + Fumarate + Acetoacetate <=> H2O + Fumarylacetoacetate in the cytosol_0. 4 fumarylacetoacetate fumarylhydrolase (EC 3.7.1.2), encoded by Shewanella_baltica_S4_bc04__testmultiplegenomes.RAST.CDS.3911 or Shewanella_baltica_S4_bc04__testmultiplegenomes.RAST.CDS.3912.

Cyanoamino acid metabolism
- L-Glutamate + L-3-Cyanoalanine <=> H2O + gamma-Glutamyl-beta-cyanoalanine in the cytosol_0. (5-Glutamyl)-peptide:amino-acid 5-glutamyltransferase (EC 2.3.2.2), encoded by Shewanella_baltica_S4_bc04__testmultiplegenomes.RAST.CDS.2302 or Shewanella_baltica_S4_bc04__testmultiplegenomes.RAST.CDS.950 or Shewanella_baltica_S4_bc04__testmultiplegenomes.RAST.CDS.2303 or Shewanella_baltica_S4_bc04__testmultiplegenomes.RAST.CDS.951.

L-lysine biosynthesis I
- Pyruvate + L-Aspartate4-semialdehyde => 2 H2O + H+ + Dihydrodipicolinate in the cytosol_0. L Aspartate 4 semialdehyde hydro lyase adding pyruvate and cyclizing (EC 4.2.1.52), encoded by Shewanella_baltica_S4_bc04__testmultiplegenomes.RAST.CDS.2409 or Shewanella_baltica_S4_bc04__testmultiplegenomes.RAST.CDS.2410.

superpathway of phospholipid biosynthesis I (bacteria)
- Glycerol-3-phosphate + strcoa => CoA + 1-octadecanoyl-sn-glycerol 3-phosphate in the cytosol_0. acyl CoA sn glycerol 3 phosphate 1 O acyltransferase (EC 2.3.1.15), encoded by Shewanella_baltica_S4_bc04__testmultiplegenomes.RAST.CDS.5706 or Shewanella_baltica_S4_bc04__testmultiplegenomes.RAST.CDS.5705.

2-deoxy-D-glucose 6-phosphate degradation
- H2O + 2-Deoxy-D-glucose 6-phosphate => Phosphate + H+ + 2-Deoxy-D-glucose in the cytosol_0. 2-Deoxy-D-glucose 6-phosphate phosphohydrolase (EC 3.1.3.68), encoded by Shewanella_baltica_S4_bc04__testmultiplegenomes.RAST.CDS.619.

rubber biosynthesis
- Isopentenyldiphosphate + Farnesyldiphosphate => PPi + H+ + trans,trans,cis-Geranylgeranyl diphosphate in the cytosol_0. Farnesyl diphosphate Isopentenyl diphosphate farnesyl cistransferase (EC 2.5.1.-), encoded by Shewanella_baltica_S4_bc04__testmultiplegenomes.RAST.CDS.3958.

Lipid A-core biosynthesis (E. coli K-12)
- ADP-L-glycero-D-manno-heptose + heptosyl-kdo2-lipidA <=> ADP + heptosyl-heptosyl-kdo2-lipidA in the cytosol_0. heptosyltransferase II (LPS core synthesis) (EC 2.-.-.-), encoded by Shewanella_baltica_S4_bc04__testmultiplegenomes.RAST.CDS.5893 or Shewanella_baltica_S4_bc04__testmultiplegenomes.RAST.CDS.5894.

glycerol degradation V
- Phosphoenolpyruvate + Glycerone => Pyruvate + Glycerone-phosphate in the cytosol_0. Phosphoenolpyruvate:glycerone phosphotransferase (EC 2.7.1.121), encoded by Shewanella_baltica_S4_bc04__testmultiplegenomes.RAST.CDS.2740.

formaldehyde oxidation II (glutathione-dependent)
- NADP + S-(Hydroxymethyl)glutathione <=> NADPH + H+ + S-Formylglutathione in the cytosol_0. S-(hydroxymethyl)glutathione:NADP+ oxidoreductase (EC 1.1.1.284), encoded by Shewanella_baltica_S4_bc04__testmultiplegenomes.RAST.CDS.2655.

heterolactic fermentation
- NAD + 6-Phospho-D-gluconate => NADH + CO2 + D-Ribulose5-phosphate in the cytosol_0. rxn11040 (EC 1.1.1.343, 1.1.1.44), encoded by Shewanella_baltica_S4_bc04__testmultiplegenomes.RAST.CDS.2021 or Shewanella_baltica_S4_bc04__testmultiplegenomes.RAST.CDS.2022.

Geraniol degradation
- 3-Hydroxy-3-(4-methylpent-3-en-1-yl)glutaryl-CoA <=> Acetate + 7-Methyl-3-oxo-6-octenoyl-CoA in the cytosol_0. 3 hydroxy 3 4 methylpent 3 en 1 ylglutaryl CoA acetate lyase 7 methyl 3 oxooct 6 enoyl CoA forming (EC 4.1.3.26, 4.1.3.4), encoded by Shewanella_baltica_S4_bc04__testmultiplegenomes.RAST.CDS.2011 or Shewanella_baltica_S4_bc04__testmultiplegenomes.RAST.CDS.2010.

adenosylcobalamin biosynthesis II (aerobic)
- S-Adenosyl-L-methionine + UroporphyrinogenIII <=> S-Adenosyl-homocysteine + H+ + Precorrin 1 in the cytosol_0. S-adenosyl-L-methionine:uroporphyrinogen-III C-methyltransferase (EC 2.1.1.107), encoded by Shewanella_baltica_S4_bc04__testmultiplegenomes.RAST.CDS.4668 or Shewanella_baltica_S4_bc04__testmultiplegenomes.RAST.CDS.4667.
- S-Adenosyl-L-methionine + Precorrin 1 <=> S-Adenosyl-homocysteine + Precorrin 2 in the cytosol_0. S-adenosyl-L-methionine:precorrin-1 C-methyltransferase (EC 2.1.1.107), encoded by Shewanella_baltica_S4_bc04__testmultiplegenomes.RAST.CDS.4667 or Shewanella_baltica_S4_bc04__testmultiplegenomes.RAST.CDS.4668.

D-Alanine metabolism
- D-Alanine => L-Alanine in the cytosol_0. alanine racemase (EC 5.1.1.1), encoded by Shewanella_baltica_S4_bc04__testmultiplegenomes.RAST.CDS.4933.
- ATP + 2 D-Alanine => ADP + Phosphate + H+ + Ala-Ala in the cytosol_0. D-AlanineD-Alanine ligase (ADP-forming) (EC 6.3.2.4), encoded by Shewanella_baltica_S4_bc04__testmultiplegenomes.RAST.CDS.3089.

Synthesis and degradation of ketone bodies
- HMG-CoA <=> Acetyl-CoA + Acetoacetate in the cytosol_0. S 3 hydroxy 3 methylglutaryl CoA acetoacetate lyase acetyl CoA forming (EC 4.1.3.4), encoded by Shewanella_baltica_S4_bc04__testmultiplegenomes.RAST.CDS.2010 or Shewanella_baltica_S4_bc04__testmultiplegenomes.RAST.CDS.2011.
- Succinyl-CoA + Acetoacetate <=> Succinate + Acetoacetyl-CoA in the cytosol_0. succinyl CoA acetoacetate CoA transferase (EC 2.8.3.5), encoded by Shewanella_baltica_S4_bc04__testmultiplegenomes.RAST.CDS.2008 or Shewanella_baltica_S4_bc04__testmultiplegenomes.RAST.CDS.2009.

Biosynthesis of unsaturated fatty acids
- H2O + strcoa => CoA + H+ + ocdca in the cytosol_0. Stearoyl CoA hydrolase (EC 3.1.2.2), encoded by Shewanella_baltica_S4_bc04__testmultiplegenomes.RAST.CDS.2033 or Shewanella_baltica_S4_bc04__testmultiplegenomes.RAST.CDS.2032.

Tryptophan metabolism
- 2-Amino-3-carboxymuconate semialdehyde => H2O + Quinolinate in the cytosol_0. rxn02989, encoded by unknown gene.

ophiobolin F biosynthesis
- Isopentenyldiphosphate + Geranylgeranyl diphosphate => PPi + H+ + pendp in the cytosol_0. geranylgeranyl diphosphate isopentenyl diphosphate transtransferase (EC 2.5.1.81), encoded by Shewanella_baltica_S4_bc04__testmultiplegenomes.RAST.CDS.4522.

Selenocompound metabolism
- H2O + ATP + Selenide => Phosphate + AMP + 2 H+ + Selenophosphate in the cytosol_0. ATP:selenide, water phosphotransferase (EC 2.7.9.3), encoded by Shewanella_baltica_S4_bc04__testmultiplegenomes.RAST.CDS.317.

long-chain fatty acid activation
- ATP + CoA + ocdca => PPi + AMP + H+ + strcoa in the cytosol_0. acyl coenzyme A ligase (EC 6.2.1.3), encoded by Shewanella_baltica_S4_bc04__testmultiplegenomes.RAST.CDS.4534 or Shewanella_baltica_S4_bc04__testmultiplegenomes.RAST.CDS.164 or Shewanella_baltica_S4_bc04__testmultiplegenomes.RAST.CDS.5415 or Shewanella_baltica_S4_bc04__testmultiplegenomes.RAST.CDS.5417 or Shewanella_baltica_S4_bc04__testmultiplegenomes.RAST.CDS.5414 or Shewanella_baltica_S4_bc04__testmultiplegenomes.RAST.CDS.2324 or Shewanella_baltica_S4_bc04__testmultiplegenomes.RAST.CDS.5416 or Shewanella_baltica_S4_bc04__testmultiplegenomes.RAST.CDS.1828 or Shewanella_baltica_S4_bc04__testmultiplegenomes.RAST.CDS.3302 or Shewanella_baltica_S4_bc04__testmultiplegenomes.RAST.CDS.3303.
- ATP + CoA + Myristic acid => PPi + AMP + H+ + Myristoyl-CoA in the cytosol_0. acyl coenzyme A ligase (EC 6.2.1.3), encoded by Shewanella_baltica_S4_bc04__testmultiplegenomes.RAST.CDS.5414 or Shewanella_baltica_S4_bc04__testmultiplegenomes.RAST.CDS.5417 or Shewanella_baltica_S4_bc04__testmultiplegenomes.RAST.CDS.4534 or Shewanella_baltica_S4_bc04__testmultiplegenomes.RAST.CDS.164 or Shewanella_baltica_S4_bc04__testmultiplegenomes.RAST.CDS.5415 or Shewanella_baltica_S4_bc04__testmultiplegenomes.RAST.CDS.1828 or Shewanella_baltica_S4_bc04__testmultiplegenomes.RAST.CDS.3303 or Shewanella_baltica_S4_bc04__testmultiplegenomes.RAST.CDS.3302 or Shewanella_baltica_S4_bc04__testmultiplegenomes.RAST.CDS.2324 or Shewanella_baltica_S4_bc04__testmultiplegenomes.RAST.CDS.5416.

L-valine degradation I
- FADH2 + Methacrylyl-CoA => FAD + H+ + Isobutyryl-CoA in the cytosol_0. isobutyryl CoA dehydrogenase (EC 1.3.8.-), encoded by Shewanella_baltica_S4_bc04__testmultiplegenomes.RAST.CDS.3896 or Shewanella_baltica_S4_bc04__testmultiplegenomes.RAST.CDS.3897.

Caprolactam degradation
- H2O + 2-Oxepanone <=> H+ + 6-Hydroxyhexanoate in the cytosol_0. epsilon-Caprolactone lactonohydrolase (EC 3.1.1.-, 3.1.1.17), encoded by Shewanella_baltica_S4_bc04__testmultiplegenomes.RAST.CDS.4015.

Aminobenzoate degradation
- H2O + 4-Nitrophenyl phosphate => Phosphate + PNP in the cytosol_0. 4-Nitrophenyl phosphate phosphohydrolase (EC 3.1.3.1, 3.1.3.2, 3.1.3.41), encoded by Shewanella_baltica_S4_bc04__testmultiplegenomes.RAST.CDS.2705 or Shewanella_baltica_S4_bc04__testmultiplegenomes.RAST.CDS.4998 or Shewanella_baltica_S4_bc04__testmultiplegenomes.RAST.CDS.5602 or Shewanella_baltica_S4_bc04__testmultiplegenomes.RAST.CDS.4999 or Shewanella_baltica_S4_bc04__testmultiplegenomes.RAST.CDS.4852.

superpathway of histidine, purine, and pyrimidine biosynthesis
- S-Dihydroorotate + Ubiquinone-8 => Orotate + Ubiquinol-8 in the cytosol_0. S dihydroorotate quinone oxidoreductase (EC 1.3.3.1, 1.3.5.2), encoded by Shewanella_baltica_S4_bc04__testmultiplegenomes.RAST.CDS.2627.

9-decynoate biosynthesis
- ATP + Decanoate + ACP => PPi + AMP + H+ + Decanoyl-ACP in the cytosol_0. acyl-[acyl-carrier-protein] synthetase  (n-C10:0) (EC 6.2.1.20), encoded by (Shewanella_baltica_S4_bc04__testmultiplegenomes.RAST.CDS.315 or Shewanella_baltica_S4_bc04__testmultiplegenomes.RAST.CDS.314) or (Shewanella_baltica_S4_bc04__testmultiplegenomes.RAST.CDS.5429 or Shewanella_baltica_S4_bc04__testmultiplegenomes.RAST.CDS.3518 or Shewanella_baltica_S4_bc04__testmultiplegenomes.RAST.CDS.5428).

superpathway of purine nucleotides de novo biosynthesis II
- ATP + Formate + GAR => ADP + Phosphate + H+ + N-Formyl-GAR in the cytosol_0. glycinamide ribonucleotide transformylase (EC 2.1.2.-), encoded by Shewanella_baltica_S4_bc04__testmultiplegenomes.RAST.CDS.4487.

thiamine diphosphate biosynthesis I (E. coli)
- 2 H+ + 4-Amino-2-methyl-5-diphosphomethylpyrimidine + (2R,5Z)-4-methyl-5-[2-(phosphonatooxy)ethylidene]-2,5-dihydro-1,3-thiazole-2-carboxylate => CO2 + PPi + Thiamine phosphate in the cytosol_0. thiamin phosphate synthase (EC 2.5.1.3), encoded by Shewanella_baltica_S4_bc04__testmultiplegenomes.RAST.CDS.2776 or Shewanella_baltica_S4_bc04__testmultiplegenomes.RAST.CDS.2775.

thiazole biosynthesis II (aerobic bacteria)
- PPi + Adenylated-ThiS-Proteins => ATP + C-terminal Gly-Gly residue in the cytosol_0. ATP:[ThiS] adenylyltransferase (EC 2.7.7.73, 2.7.7.M15), encoded by Shewanella_baltica_S4_bc04__testmultiplegenomes.RAST.CDS.2777.
- 2 H2O + H+ + (2R,5Z)-4-methyl-5-[2-(phosphonatooxy)ethylidene]-2,5-dihydro-1,3-thiazole-2-carboxylate + C-terminal Gly-Gly residue => 1-deoxy-D-xylulose5-phosphate + Iminoglycine + C-terminal Gly-NH-CH(2)-C(O)SH residue in the cytosol_0. thiazole synthase (EC 2.8.1.10), encoded by Shewanella_baltica_S4_bc04__testmultiplegenomes.RAST.CDS.2779.

bis(guanylyl molybdenum cofactor) biosynthesis
- H+ + Molybdopterin + Mo-molybdopterin <=> H2O + bis(molybdenum cofactor) in the cytosol_0. rxn41683_c0, encoded by Shewanella_baltica_S4_bc04__testmultiplegenomes.RAST.CDS.5872 or Shewanella_baltica_S4_bc04__testmultiplegenomes.RAST.CDS.5871.
- 2 GTP + bis(molybdenum cofactor) <=> 2 PPi + bis(guanylyl molybdopterin) cofactor in the cytosol_0. rxn44539_c0 (EC 2.7.7.77), encoded by Shewanella_baltica_S4_bc04__testmultiplegenomes.RAST.CDS.5872 or Shewanella_baltica_S4_bc04__testmultiplegenomes.RAST.CDS.5871.

L-lysine degradation VII
- H2O2 + 2-Oxo-6-aminocaproate => H2O + CO2 + 5-Aminopentanoate in the cytosol_0. RXN-8243, encoded by unknown gene.

cytidylyl molybdenum cofactor biosynthesis
- CTP + Mo-molybdopterin <=> PPi + MCD in the cytosol_0. molybdenum cofactor cytidylyltransferase (EC 2.7.7.76), encoded by Shewanella_baltica_S4_bc04__testmultiplegenomes.RAST.CDS.2155.

prenylated FMNH2 biosynthesis
- FMNH2 + DMAP <=> Phosphate + 3,3,4,5-tetramethyl-7-[(2S,3S,4R)-2,3,4-trihydroxy-5-(phosphonatooxy)pentyl]-2,3-dihydro-1H,7H-naphtho[1,8-fg]pteridine-9,11(8H,10H)-dione in the cytosol_0. rxn46694_c0 (EC 2.5.1.129), encoded by Shewanella_baltica_S4_bc04__testmultiplegenomes.RAST.CDS.1090.

biotin biosynthesis II
- L-Lysine + 8-Amino-7-oxononanoate <=> 7-8-Diaminononanoate + Allysine in the cytosol_0. L-lysine:8-amino-7-oxononanoate aminotransferase (EC 2.6.1.105), encoded by Shewanella_baltica_S4_bc04__testmultiplegenomes.RAST.CDS.3464 or Shewanella_baltica_S4_bc04__testmultiplegenomes.RAST.CDS.3466 or Shewanella_baltica_S4_bc04__testmultiplegenomes.RAST.CDS.3465.

thiazole biosynthesis I (facultative anaerobic bacteria)
- NADPH + S-Adenosyl-L-methionine + L-Tyrosine <=> NADP + L-Methionine + p-Cresol + 5'-Deoxyadenosine + Iminoglycine in the cytosol_0. rxn42709_c0 (EC 4.1.99.19), encoded by Shewanella_baltica_S4_bc04__testmultiplegenomes.RAST.CDS.2780 or Shewanella_baltica_S4_bc04__testmultiplegenomes.RAST.CDS.2781.

guanylyl molybdenum cofactor biosynthesis
- GTP + Mo-molybdopterin <=> PPi + MGD in the cytosol_0. MobA (EC 2.7.7.77), encoded by Shewanella_baltica_S4_bc04__testmultiplegenomes.RAST.CDS.5872 or Shewanella_baltica_S4_bc04__testmultiplegenomes.RAST.CDS.5871.

pyruvate fermentation to acetate and lactate I
- NAD + CoA + Pyruvate => NADH + CO2 + Acetyl-CoA in the cytosol_0. pyruvate:NAD+ 2-oxidoreductase (CoA-acetylating) (EC 1.2.1.-, 1.2.1.M10, 1.2.4.1), encoded by Shewanella_baltica_S4_bc04__testmultiplegenomes.RAST.CDS.612 or (Shewanella_baltica_S4_bc04__testmultiplegenomes.RAST.CDS.610 or Shewanella_baltica_S4_bc04__testmultiplegenomes.RAST.CDS.609) or Shewanella_baltica_S4_bc04__testmultiplegenomes.RAST.CDS.612 or Shewanella_baltica_S4_bc04__testmultiplegenomes.RAST.CDS.611.

bis(tungstenpterin) cofactor biosynthesis
- H2O [cytosol_0] + ATP [cytosol_0] + tungstate [extracellular_0] => ADP [cytosol_0] + Phosphate [cytosol_0] + H+ [cytosol_0] + tungstate [cytosol_0]. tungstate transport via ABC system (periplasm) (EC 7.3.2.g), encoded by Shewanella_baltica_S4_bc04__testmultiplegenomes.RAST.CDS.5870 or Shewanella_baltica_S4_bc04__testmultiplegenomes.RAST.CDS.5869 or (Shewanella_baltica_S4_bc04__testmultiplegenomes.RAST.CDS.5867 or Shewanella_baltica_S4_bc04__testmultiplegenomes.RAST.CDS.5868).

methylerythritol phosphate pathway I
- H2O + 1-Hydroxy-2-methyl-2-butenyl 4-diphosphate + Oxidized-flavodoxins <=> 2 H+ + 2-C-methyl-D-erythritol2-4-cyclodiphosphate + Reduced-flavodoxins in the cytosol_0. rxn43581_c0 (EC 1.17.7.3), encoded by Shewanella_baltica_S4_bc04__testmultiplegenomes.RAST.CDS.4060.

lipoate biosynthesis and incorporation III (Bacillus)
- Octanoyl-ACP + Gcv-H <=> H+ + ACP + N(6)-octanoyl-L-lysine residue in the cytosol_0. octanoyl:GcvH transferase (EC 2.3.1.181), encoded by Shewanella_baltica_S4_bc04__testmultiplegenomes.RAST.CDS.1399.

pyoverdine I biosynthesis
- NADPH + O2 + Ornithine <=> H2O + NADP + (2S)-2-azaniumyl-5-(hydroxyamino)pentanoate in the cytosol_0. rxn42682_c0 (EC 1.14.13.195), encoded by Shewanella_baltica_S4_bc04__testmultiplegenomes.RAST.CDS.2179.

glycogen degradation I
- Phosphate + Maltotetraose => Glucose-1-phosphate + Amylotriose in the cytosol_0. maltodextrin phosphorylase (EC 2.4.1.1), encoded by Shewanella_baltica_S4_bc04__testmultiplegenomes.RAST.CDS.1715 or Shewanella_baltica_S4_bc04__testmultiplegenomes.RAST.CDS.1716.

iron reduction and absorption
- 2 Fe2+ + NAD + H+ => 2 fe3 + NADH in the cytosol_0. Fe2 plus NAD plus oxidoreductase (EC 1.16.1.7), encoded by unknown gene.